allOutput (diCenzo-GC/S_meliloti_pSymA_swapping): Fatty Acid Degradation
Organism: an organism or community that the file does not name
5 reactions and 14 genes.
The model file names no subsystems; reactions are grouped by the subsystem or pathway that their identifiers have in BiGG, VMH, KEGG or MetaCyc, so a group may be only a fragment of its pathway.

1. Acetyl-CoA:acetyl-CoA C-acetyltransferase (rxn00178_c0), EC 2.3.1.9
   2 Acetyl-CoA ⇌ CoA + Acetoacetyl-CoA  (cytosol)
   Genes: (Annotated_BL225C.CDS.8577 or Annotated_BL225C.CDS.7301 or Annotated_BL225C.CDS.7643) or (Annotated_BL225C.CDS.13441 or Annotated_BL225C.CDS.7301 or Annotated_BL225C.CDS.7643 or Annotated_BL225C.CDS.11809 or Annotated_BL225C.CDS.10169)

2. (S)-3-Hydroxybutanoyl-CoA:NAD+ oxidoreductase (rxn01451_c0), EC 1.1.1.211, 1.1.1.35
   NAD + (S)-3-Hydroxybutyryl-CoA ⇌ NADH + H+ + Acetoacetyl-CoA  (cytosol)
   Genes: (Annotated_BL225C.CDS.9206 or Annotated_BL225C.CDS.7300) and Annotated_BL225C.CDS.7300

3. (S)-3-Hydroxybutanoyl-CoA hydro-lyase (rxn02167_c0), EC 4.2.1.-, 4.2.1.17, 4.2.1.55
   (S)-3-Hydroxybutyryl-CoA ⇌ H2O + Crotonyl-CoA  (cytosol)
   Genes: (Annotated_BL225C.CDS.13395 or Annotated_BL225C.CDS.8012 or Annotated_BL225C.CDS.9238 or Annotated_BL225C.CDS.7633) or (Annotated_BL225C.CDS.10955)

4. Butanoyl-CoA:oxygen 2-oxidoreductase (rxn00872_c0), EC 1.3.3.6, 1.3.8.1, 1.3.99.-
   FADH2 + Crotonyl-CoA → FAD + Butyryl-CoA  (cytosol)
   Genes: Annotated_BL225C.CDS.12688

5. (S)-3-Hydroxybutanoyl-CoA 3-epimerase (rxn02345_c0), EC 5.1.2.3
   (S)-3-Hydroxybutyryl-CoA ⇌ (R)-3-Hydroxybutanoyl-CoA  (cytosol)
   Genes: Annotated_BL225C.CDS.7300